# Metabolic pathways - Serratia odorifera (part 8 of 10)
KEGG pathway sof01100
Organism: Serratia odorifera (Prokaryotes > Bacteria > Enterobacteria > Serratia)
Projected from a reference pathway through KEGG orthologs, so not all of it need apply to this organism.

[Further reactions]
* D-Fructose 1-phosphate <=> Glycerone phosphate. D-Fructose 1-phosphate <=> Glycerone phosphate + D-Glyceraldehyde (R02568, EC 4.1.2.13). Catalysed by fructose-bisphosphate aldolase, class II: fbaA, fba; fructose-bisphosphate aldolase, class I: fbaB.
* D-Fructose 1-phosphate <=> D-Fructose 1,6-bisphosphate. ATP + D-Fructose 1-phosphate <=> ADP + D-Fructose 1,6-bisphosphate (R13203, EC 2.7.1.56). Catalysed by 1-phosphofructokinase: lacC (NCTC11214_03493), pfkB (NCTC11214_03494).
* D-Mannose <=> D-Mannose 6-phosphate. Protein N(pi)-phospho-L-histidine + D-Mannose <=> Protein histidine + D-Mannose 6-phosphate (R02630, EC 2.7.1.191). Catalysed by mannose PTS system EIIAB component: manX (NCTC11214_03967); mannose PTS system EIIC component: manY (NCTC11214_03966); mannose PTS system EIID component: manZ_1 (NCTC11214_03965).
* D-Fructose <=> D-Fructose 1-phosphate. Protein N(pi)-phospho-L-histidine + D-Fructose <=> Protein histidine + D-Fructose 1-phosphate (R03232, EC 2.7.1.202). Catalysed by fructose PTS system EIIBC or EIIC component: fruA_2 (NCTC11214_03496).
* alpha-D-Glucose <=> beta-D-Glucose (R01602, EC 5.1.3.3). Catalysed by aldose 1-epimerase: galM.
* beta-D-Glucose <=> beta-D-Glucose 6-phosphate. ATP + beta-D-Glucose <=> ADP + beta-D-Glucose 6-phosphate (R01600, EC 2.7.1.2). Catalysed by glucokinase: glk.
* alpha-D-Glucose 6-phosphate <=> alpha-D-Glucose. Protein N(pi)-phospho-L-histidine + D-Glucose <=> Protein histidine + alpha-D-Glucose 6-phosphate (R02738, EC 2.7.1.199). Catalysed by sugar PTS system EIIA component: crr (NCTC11214_03217); glucose PTS system EIICB or EIICBA component: ptsG_4 (NCTC11214_04908); maltose/glucose PTS system EIICB component: ptsG_1 (NCTC11214_03635), ptsG_2 (NCTC11214_04534), ptsG_6 (NCTC11214_05228); glucose PTS system EIICBA or EIICB component: glcB (NCTC11214_02391).
* CTP <=> CMP. CTP + H2O <=> CMP + Diphosphate (R00515, EC 3.6.1.65, 3.6.1.9, 3.6.1.-). Catalysed by nucleoside triphosphate diphosphatase: mazG_1, mazG_2; nucleoside triphosphate pyrophosphatase: yhdE (NCTC11214_02267); (d)CTP diphosphatase: nudG (NCTC11214_04164).
* CMP <=> Cytosine. CMP + H2O <=> Cytosine + D-Ribose 5-phosphate (R00510, EC 3.2.2.10). Catalysed by pyrimidine/purine-5'-nucleotide nucleosidase: ygdH.
* CMP <=> Cytidine. CMP + H2O <=> Cytidine + Orthophosphate (R00511, EC 3.1.3.5). Catalysed by 5'-nucleotidase: nagD; 5'/3'-nucleotidase: surE; 5'-nucleotidase / UDP-sugar diphosphatase: ushA.
* Cytidine <=> Uridine. Cytidine + H2O <=> Uridine + Ammonia (R01878, EC 3.5.4.5). Catalysed by cytidine deaminase: cdd (NCTC11214_05363).
* Uridine <=> Uracil. Uridine + H2O <=> Uracil + D-Ribose (R01080, EC 3.2.2.3). Catalysed by pyrimidine-specific ribonucleoside hydrolase: rihA (NCTC11214_05724); inosine/uridine nucleosidase: rihB.
* Uracil <=> Cytosine. Cytosine + H2O <=> Uracil + Ammonia (R00974, EC 3.5.4.1). Catalysed by cytosine/creatinine deaminase: codA (NCTC11214_01336).
* Cytidine <=> Cytosine. Cytidine + H2O <=> Cytosine + D-Ribose (R02137, EC 3.2.2.8). Catalysed by pyrimidine-specific ribonucleoside hydrolase: rihA.
* Cytidine <=> Cytosine. Cytidine + Orthophosphate <=> Cytosine + alpha-D-Ribose 1-phosphate (R02296, EC 2.4.2.2). Catalysed by purine/pyrimidine-nucleoside phosphorylase: NCTC11214_00458.
* CMP <=> Cytidine. ATP + Cytidine <=> ADP + CMP (R00513, EC 2.7.1.48). Catalysed by uridine kinase: udk (NCTC11214_05351).
* CMP <=> Cytidine. UTP + Cytidine <=> UDP + CMP (R00516). Catalysed by uridine kinase: udk.
* CMP <=> Cytidine. GTP + Cytidine <=> GDP + CMP (R00517, EC 2.7.1.48). Catalysed by uridine kinase: udk.
* CMP <=> Cytidine. dATP + Cytidine <=> dADP + CMP (R01548). Catalysed by uridine kinase: udk.
* CMP <=> Cytidine. dGTP + Cytidine <=> dGDP + CMP (R02091). Catalysed by uridine kinase: udk.
* CMP <=> Cytidine. dCTP + Cytidine <=> dCDP + CMP (R02371). Catalysed by uridine kinase: udk.
* CMP <=> Cytidine. dUTP + Cytidine <=> dUDP + CMP (R02372). Catalysed by uridine kinase: udk.
* CDP <=> CMP. ATP + CMP <=> ADP + CDP (R00512, EC 2.7.4.25). Catalysed by CMP/dCMP kinase: cmk (NCTC11214_05121).
* dCTP <=> dCMP. dCTP + H2O <=> dCMP + Diphosphate (R01668, EC 3.6.1.65). Catalysed by (d)CTP diphosphatase: nudG.
* dCTP <=> dUTP. dCTP + H2O <=> dUTP + Ammonia (R02325, EC 3.5.4.13). Catalysed by dCTP deaminase: dcd (NCTC11214_05350).
* dUDP <=> dUMP. ATP + dUMP <=> ADP + dUDP (R02098, EC 2.7.4.9). Catalysed by dTMP kinase: tmk.
* dUTP <=> UTP. UTP + Formate <=> dUTP + CO2 + H2O (R11635, EC 1.1.98.6). Catalysed by ribonucleoside-triphosphate reductase (formate): nrdD.
* CTP <=> dCTP. CTP + Formate <=> dCTP + CO2 + H2O (R11636, EC 1.1.98.6). Catalysed by ribonucleoside-triphosphate reductase (formate): nrdD.
* L-Serine <=> D-Serine (R00589, EC 5.1.1.10). Catalysed by amino-acid racemase: ygeA.
* D-Serine <=> Pyruvate. D-Serine <=> Pyruvate + Ammonia (R00221, EC 4.3.1.18). Catalysed by D-serine dehydratase: dsdA (NCTC11214_04358).
* L-Serine <=> Dehydroalanine. L-Serine <=> Dehydroalanine + H2O (R00590, EC 4.3.1.17). Catalysed by L-serine dehydratase: sdaA_1, sdaA_2, sdaB.
* L-Serine <=> L-Cysteine. L-Serine + Hydrogen sulfide <=> L-Cysteine + H2O (R00891, EC 4.2.1.22). Catalysed by cystathionine beta-synthase: cbs.
* L-Serine <=> 5,10-Methylenetetrahydromethanopterin. L-Serine + 5,6,7,8-Tetrahydromethanopterin <=> 5,10-Methylenetetrahydromethanopterin + Glycine + H2O (R09099, EC 2.1.2.1). Catalysed by glycine hydroxymethyltransferase: glyA.
* D-Glycerate <=> 2-Hydroxy-3-oxopropanoate. D-Glycerate + NAD+ <=> 2-Hydroxy-3-oxopropanoate + NADH + H+ (R01745, EC 1.1.1.60). Catalysed by 2-hydroxy-3-oxopropionate reductase: garR_1 (NCTC11214_00727).
* D-Glycerate <=> 2-Hydroxy-3-oxopropanoate. D-Glycerate + NADP+ <=> 2-Hydroxy-3-oxopropanoate + NADPH + H+ (R01747, EC 1.1.1.60). Catalysed by 2-hydroxy-3-oxopropionate reductase: garR_1.
* Chitin <=> N-Acetyl-D-glucosamine. Chitin + H2O <=> N-Acetyl-D-glucosamine + Chitin (R01206, EC 3.2.1.14). Catalysed by chitinase: chiA1 (NCTC11214_05702).
* Chitin <=> Chitobiose. Chitin + H2O <=> Chitobiose + Chitin (R02334, EC 3.2.1.14). Catalysed by chitinase: chiA1.
* Chitobiose <=> N-Acetyl-D-glucosamine. Chitobiose + H2O <=> 2 N-Acetyl-D-glucosamine (R00022, EC 3.2.1.52). Catalysed by beta-N-acetylhexosaminidase: nagZ (NCTC11214_04901); hexosaminidase: exo_I, chb_2.
* Uroporphyrinogen I <=> Coproporphyrinogen I. Uroporphyrinogen I <=> Coproporphyrinogen I + 4 CO2 (R04972, EC 4.1.1.37). Catalysed by uroporphyrinogen decarboxylase: hemE.
* Heme <=> Heme O. Heme + H2O + trans,trans-Farnesyl diphosphate <=> Heme O + Diphosphate (R07411, EC 2.5.1.141). Catalysed by heme o synthase: cyoE (NCTC11214_00415).
* Hydroxyproline <=> L-1-Pyrroline-3-hydroxy-5-carboxylate. Hydroxyproline + NAD+ <=> L-1-Pyrroline-3-hydroxy-5-carboxylate + NADH + H+ (R03291, EC 1.5.1.2). Catalysed by pyrroline-5-carboxylate reductase: proC.
* Hydroxyproline <=> L-1-Pyrroline-3-hydroxy-5-carboxylate. Hydroxyproline + NADP+ <=> L-1-Pyrroline-3-hydroxy-5-carboxylate + NADPH + H+ (R03293, EC 1.5.1.2). Catalysed by pyrroline-5-carboxylate reductase: proC.
* alpha-D-Ribose 1-phosphate <=> D-Ribose 5-phosphate (R01057, EC 5.4.2.2, 5.4.2.7). Catalysed by phosphoglucomutase: pgm; phosphopentomutase: deoB (NCTC11214_00879).
* UMP <=> UTP. UTP + H2O <=> UMP + Diphosphate (R00662, EC 3.6.1.9, 3.6.1.-). Catalysed by nucleoside triphosphate diphosphatase: mazG_1, mazG_2; nucleoside triphosphate pyrophosphatase: yhdE; UTP pyrophosphatase: NCTC11214_02361.
* UMP <=> Uridine. UMP + H2O <=> Uridine + Orthophosphate (R00963, EC 3.1.3.5). Catalysed by 5'-nucleotidase: nagD; 5'/3'-nucleotidase: surE; 5'-nucleotidase / UDP-sugar diphosphatase: ushA.
* UMP <=> Uracil. UMP + Diphosphate <=> Uracil + 5-Phospho-alpha-D-ribose 1-diphosphate (R00966, EC 2.4.2.9). Catalysed by uracil phosphoribosyltransferase: upp (NCTC11214_03142).
* UMP <=> Uridine. UTP + Uridine <=> UDP + UMP (R00967). Catalysed by uridine kinase: udk.
* UMP <=> Uridine. GTP + Uridine <=> GDP + UMP (R00968, EC 2.7.1.48). Catalysed by uridine kinase: udk.
* UMP <=> Uridine. ITP + Uridine <=> IDP + UMP (R00970). Catalysed by uridine kinase: udk.
* UMP <=> Uridine. dGTP + Uridine <=> dGDP + UMP (R01880). Catalysed by uridine kinase: udk.
* UMP <=> Uridine. dTTP + Uridine <=> dTDP + UMP (R02097). Catalysed by uridine kinase: udk.
* UMP <=> Uridine. dCTP + Uridine <=> dCDP + UMP (R02327). Catalysed by uridine kinase: udk.
* UMP <=> Uridine. dUTP + Uridine <=> dUDP + UMP (R02332). Catalysed by uridine kinase: udk.
* UMP <=> Uracil. UMP + H2O <=> Uracil + D-Ribose 5-phosphate (R12955, EC 3.2.2.10). Catalysed by pyrimidine/purine-5'-nucleotide nucleosidase: ygdH.
* Riboflavin <=> FMN. FMN + H2O <=> Riboflavin + Orthophosphate (R00548, EC 3.1.3.102, 3.1.3.2). Catalysed by 4-phytase / acid phosphatase: appA_1 (NCTC11214_01745); FMN hydrolase / 5-amino-6-(5-phospho-D-ribitylamino)uracil phosphatase: yfnB.
* Thiamin diphosphate <=> Thiamin monophosphate. Thiamin diphosphate + H2O <=> Thiamin monophosphate + Orthophosphate (R00615, EC 3.6.1.-). Catalysed by ribosome biogenesis GTPase / thiamine phosphate phosphatase: rsgA.
* Thiamin diphosphate <=> Thiamin triphosphate. Thiamin diphosphate + ADP <=> Thiamin triphosphate + AMP (R11319, EC 2.7.4.3). Catalysed by adenylate kinase: adk.
* 1-Phosphatidyl-D-myo-inositol <=> Inositol 1-phosphate. 1-Phosphatidyl-D-myo-inositol + H2O <=> Inositol 1-phosphate + 1,2-Diacyl-sn-glycerol (R03332, EC 3.1.4.3). Catalysed by phospholipase C: plcN (NCTC11214_02444).
* Inositol 1-phosphate <=> myo-Inositol. Inositol 1-phosphate + H2O <=> myo-Inositol + Orthophosphate (R01185, EC 3.1.3.25). Catalysed by myo-inositol-1(or 4)-monophosphatase: suhB_1, suhB_2.
* myo-Inositol <=> 2,4,6/3,5-Pentahydroxycyclohexanone. myo-Inositol + NAD+ <=> 2,4,6/3,5-Pentahydroxycyclohexanone + NADH + H+ (R01183, EC 1.1.1.18). Catalysed by myo-inositol 2-dehydrogenase / D-chiro-inositol 1-dehydrogenase: iolG_1 (NCTC11214_01421), iolG_2 (NCTC11214_02456).
* 2,4,6/3,5-Pentahydroxycyclohexanone <=> 3D-3,5/4-Trihydroxycyclohexane-1,2-dione. 2,4,6/3,5-Pentahydroxycyclohexanone <=> 3D-3,5/4-Trihydroxycyclohexane-1,2-dione + H2O (R02782, EC 4.2.1.44). Catalysed by inosose dehydratase: iolE_2 (NCTC11214_01419).
* 3D-3,5/4-Trihydroxycyclohexane-1,2-dione <=> 5-Deoxy-D-glucuronate. 3D-3,5/4-Trihydroxycyclohexane-1,2-dione + H2O <=> 5-Deoxy-D-glucuronate (R08603, EC 3.7.1.22). Catalysed by 3D-(3,5/4)-trihydroxycyclohexane-1,2-dione acylhydrolase (decyclizing): iolD_1 (NCTC11214_01422), iolD_2 (NCTC11214_01423).
* 5-Deoxy-D-glucuronate <=> 2-Deoxy-5-keto-D-gluconic acid (R08503, EC 5.3.1.30). Catalysed by 5-deoxy-glucuronate isomerase: iolB (NCTC11214_01426).
* Links Menaquinol and Menaquinone. 2 Menaquinol + Oxygen + n H+ <=> 2 Menaquinone + 2 H2O + n H+ (R09492, EC 7.1.1.5). Catalysed by cytochrome aa3-600 menaquinol oxidase subunit I: cyoB_2 (NCTC11214_00412).
* Menaquinone <=> Menaquinol. Menaquinone + H+ + NADH <=> Menaquinol + NAD+ (R02964, EC 1.6.5.2). Catalysed by NAD(P)H dehydrogenase (quinone): kefF_2 (NCTC11214_05455); NAD(P)H dehydrogenase (quinone): wrbA (NCTC11214_05010).
* 2-Polyprenyl-6-methoxyphenol <=> 2-Polyprenyl-6-methoxy-1,4-benzoquinone. 2-Polyprenyl-6-methoxyphenol + Oxygen <=> 2-Polyprenyl-6-methoxy-1,4-benzoquinone + H2O (R08773, EC 1.14.13.-). Catalysed by 2-octaprenyl-6-methoxyphenol hydroxylase: ubiH.
* 2-Polyprenyl-6-methoxy-1,4-benzoquinone <=> 2-Polyprenyl-3-methyl-6-methoxy-1,4-benzoquinone. 2-Polyprenyl-6-methoxy-1,4-benzoquinone + S-Adenosyl-L-methionine <=> 2-Polyprenyl-3-methyl-6-methoxy-1,4-benzoquinone + S-Adenosyl-L-homocysteine (R08774). Catalysed by demethylmenaquinone methyltransferase / 2-methoxy-6-polyprenyl-1,4-benzoquinol methylase: ubiE.
* 2-Polyprenyl-3-methyl-6-methoxy-1,4-benzoquinone <=> 2-Polyprenyl-3-methyl-5-hydroxy-6-methoxy-1,4-benzoquinone. 2-Polyprenyl-3-methyl-6-methoxy-1,4-benzoquinone + Reduced acceptor + Oxygen <=> 2-Polyprenyl-3-methyl-5-hydroxy-6-methoxy-1,4-benzoquinone + Acceptor + H2O (R08775, EC 1.14.13.-). Catalysed by 3-demethoxyubiquinol 3-hydroxylase: ubiF_4.
* Links Ubiquinol and Ubiquinone. 2 Ubiquinol + Oxygen + 4 H+ <=> 2 Ubiquinone + 2 H2O + 4 H+ (R11325, EC 7.1.1.7). Catalysed by cytochrome bd ubiquinol oxidase subunit I: cydA_1 (NCTC11214_03930), cydA_2 (NCTC11214_05642); cytochrome bd ubiquinol oxidase subunit II: appB (NCTC11214_03929), cydB (NCTC11214_05641).
* Links Ubiquinol and Ubiquinone. 2 Ubiquinol + Oxygen + 8 H+ <=> 2 Ubiquinone + 2 H2O + 8 H+ (R11335, EC 7.1.1.3). Catalysed by cytochrome o ubiquinol oxidase subunit II: cyoA (NCTC11214_00410); cytochrome o ubiquinol oxidase subunit I: cyoB_1 (NCTC11214_00411).
* L-Homocysteine <=> L-Methionine. S-Methyl-L-methionine + L-Homocysteine <=> 2 L-Methionine (R11063, EC 2.1.1.10). Catalysed by homocysteine S-methyltransferase: mmuM_1 (NCTC11214_03191), mmuM_2 (NCTC11214_03192).
* meso-2,6-Diaminoheptanedioate <=> UDP-N-acetylmuramoyl-L-alanyl-gamma-D-glutamyl-meso-2,6-diaminopimelate. ATP + UDP-N-acetylmuramoyl-L-alanyl-D-glutamate + meso-2,6-Diaminoheptanedioate <=> ADP + Orthophosphate + UDP-N-acetylmuramoyl-L-alanyl-gamma-D-glutamyl-meso-2,6-diaminopimelate (R02788, EC 6.3.2.13). Catalysed by UDP-N-acetylmuramoyl-L-alanyl-D-glutamate--2,6-diaminopimelate ligase: murE (NCTC11214_00770).
* UDP-N-acetylmuramoyl-L-alanyl-gamma-D-glutamyl-meso-2,6-diaminopimelate <=> UDP-N-acetylmuramoyl-L-alanyl-D-glutamyl-6-carboxy-L-lysyl-D-alanyl-D-alanine. ATP + UDP-N-acetylmuramoyl-L-alanyl-gamma-D-glutamyl-meso-2,6-diaminopimelate + D-Alanyl-D-alanine <=> ADP + Orthophosphate + UDP-N-acetylmuramoyl-L-alanyl-D-glutamyl-6-carboxy-L-lysyl-D-alanyl-D-alanine (R04617, EC 6.3.2.10). Catalysed by UDP-N-acetylmuramoyl-tripeptide--D-alanyl-D-alanine ligase: murF (NCTC11214_00769).
* UDP-N-acetylmuramoyl-L-alanyl-D-glutamyl-6-carboxy-L-lysyl-D-alanyl-D-alanine <=> Undecaprenyl-diphospho-N-acetylmuramoyl-L-alanyl-D-glutamyl-meso-2,6-diaminopimeloyl-D-alanyl-D-alanine. UDP-N-acetylmuramoyl-L-alanyl-D-glutamyl-6-carboxy-L-lysyl-D-alanyl-D-alanine + di-trans,poly-cis-Undecaprenyl phosphate <=> UMP + Undecaprenyl-diphospho-N-acetylmuramoyl-L-alanyl-D-glutamyl-meso-2,6-diaminopimeloyl-D-alanyl-D-alanine (R05630, EC 2.7.8.13). Catalysed by phospho-N-acetylmuramoyl-pentapeptide-transferase: mraY_1 (NCTC11214_00767), mraY_2 (NCTC11214_00768).
* Undecaprenyl-diphospho-N-acetylmuramoyl-L-alanyl-D-glutamyl-meso-2,6-diaminopimeloyl-D-alanyl-D-alanine <=> Undecaprenyl-diphospho-N-acetylmuramoyl-(N-acetylglucosamine)-L-alanyl-D-glutamyl-meso-2,6-diaminopimeloyl-D-alanyl-D-alanine. Undecaprenyl-diphospho-N-acetylmuramoyl-L-alanyl-D-glutamyl-meso-2,6-diaminopimeloyl-D-alanyl-D-alanine + UDP-N-acetyl-alpha-D-glucosamine <=> Undecaprenyl-diphospho-N-acetylmuramoyl-(N-acetylglucosamine)-L-alanyl-D-glutamyl-meso-2,6-diaminopimeloyl-D-alanyl-D-alanine + UDP (R05032, EC 2.4.1.227). Catalysed by UDP-N-acetylglucosamine--N-acetylmuramyl-(pentapeptide) pyrophosphoryl-undecaprenol N-acetylglucosamine transferase: murG_1 (NCTC11214_00762).
* UDP-glucose <=> D-Glucose 1-phosphate. UDP-glucose + H2O <=> UMP + D-Glucose 1-phosphate (R00287, EC 3.6.1.9). Catalysed by nucleoside triphosphate diphosphatase: mazG_1, mazG_2.
* Sucrose <=> D-Glucose + D-Fructose. Sucrose + H2O <=> D-Fructose + D-Glucose (R00801, EC 3.2.1.20, 3.2.1.26). Catalysed by alpha-glucosidase: tvaI (NCTC11214_00443), yicI_1 (NCTC11214_03055); beta-fructofuranosidase: scrB (NCTC11214_02439), sacA (NCTC11214_04741).
* D-Glucose <=> Sucrose. D-Glucose + Levan <=> Sucrose + Levan (R05140, EC 2.4.1.10). Catalysed by levansucrase: sacC (NCTC11214_03700).
* alpha,alpha'-Trehalose 6-phosphate <=> D-Glucose. H2O + alpha,alpha'-Trehalose 6-phosphate <=> D-Glucose + D-Glucose 6-phosphate (R00837, EC 3.2.1.93). Catalysed by trehalose-6-phosphate hydrolase: treA (NCTC11214_01063).
* UDP-glucose <=> Cellulose. UDP-glucose + Cellulose <=> UDP + Cellulose (R02889, EC 2.4.1.12). Catalysed by cellulose synthase (UDP-forming): bcsA (NCTC11214_01892).
* Cellobiose <=> D-Glucose. Cellobiose + H2O <=> 2 D-Glucose (R00306, EC 3.2.1.21). Catalysed by beta-glucosidase: bglX.
* Cellodextrin <=> Cellobiose. Cellodextrin + (n-2) H2O <=> (n-2) D-Glucose + Cellobiose (R02887, EC 3.2.1.21). Catalysed by beta-glucosidase: bglX.
* beta-D-Glucoside <=> D-Glucose. beta-D-Glucoside + H2O <=> D-Glucose + ROH (R03527, EC 3.2.1.21). Catalysed by beta-glucosidase: bglX.
* D-Glucuronolactone <=> D-Glucarate. D-Glucuronolactone + NAD+ + 2 H2O <=> D-Glucarate + NADH + H+ (R02957, EC 1.2.1.3). Catalysed by aldehyde dehydrogenase (NAD+): feaB_2, xylG_1, astD_2, puuC_2.
* D-Glucarate <=> 5-Dehydro-4-deoxy-D-glucarate. D-Glucarate <=> 5-Dehydro-4-deoxy-D-glucarate + H2O (R02752, EC 4.2.1.40). Catalysed by glucarate dehydratase: gudD_1 (NCTC11214_00729).
* 5-Dehydro-4-deoxy-D-glucarate <=> 2-Hydroxy-3-oxopropanoate. 5-Dehydro-4-deoxy-D-glucarate <=> Pyruvate + 2-Hydroxy-3-oxopropanoate (R02754, EC 4.1.2.20). Catalysed by 2-dehydro-3-deoxyglucarate aldolase: garL.
* D-Glucarate <=> 2-Dehydro-3-deoxy-D-glucarate. D-Glucarate <=> 2-Dehydro-3-deoxy-D-glucarate + H2O (R08056, EC 4.2.1.40). Catalysed by glucarate dehydratase: gudD_1.
* L-Gulonate <=> D-Fructuronate. L-Gulonate + NAD+ <=> D-Fructuronate + NADH + H+ (R10848, EC 1.1.1.380). Catalysed by L-gulonate 5-dehydrogenase: gutB_2 (NCTC11214_03100).
* 3-Dehydro-L-gulonate <=> 3-Dehydro-L-gulonate 6-phosphate. 3-Dehydro-L-gulonate + ATP <=> 3-Dehydro-L-gulonate 6-phosphate + ADP (R07127, EC 2.7.1.53). Catalysed by L-xylulokinase: lyx (NCTC11214_00888).
* L-Xylulose <=> L-Xylulose 5-phosphate. ATP + L-Xylulose <=> ADP + L-Xylulose 5-phosphate (R01901, EC 2.7.1.53). Catalysed by L-xylulokinase: lyx.
* L-Xylulose <=> L-Xylulose 1-phosphate. ATP + L-Xylulose <=> ADP + L-Xylulose 1-phosphate (R01902, EC 2.7.1.5). Catalysed by rhamnulokinase: rhaB (NCTC11214_05019).
* L-Xylulose 1-phosphate <=> Glycolaldehyde. L-Xylulose 1-phosphate <=> Glycerone phosphate + Glycolaldehyde (R01785, EC 4.1.2.19). Catalysed by rhamnulose-1-phosphate aldolase: rhaD (NCTC11214_05017).
* L-Arabinono-1,4-lactone <=> L-Arabinonate. L-Arabinono-1,4-lactone + H2O <=> L-Arabinonate (R02526, EC 3.1.1.15). Catalysed by L-arabinonolactonase: NCTC11214_02502.
* L-Arabinose <=> L-Ribulose (R01761, EC 5.3.1.4). Catalysed by L-arabinose isomerase: araA (NCTC11214_04556).
* O-Succinyl-L-homoserine <=> 2-Oxobutanoate. O-Succinyl-L-homoserine + H2O <=> 2-Oxobutanoate + Succinate + Ammonia (R00999, EC 2.5.1.48). Catalysed by cystathionine gamma-synthase: mdeA_1, metB_2.
* O-Succinyl-L-homoserine <=> L-Homocysteine. O-Succinyl-L-homoserine + Hydrogen sulfide <=> L-Homocysteine + Succinate (R01288, EC 2.5.1.48). Catalysed by cystathionine gamma-synthase: mdeA_1, metB_2.
* Indolepyruvate <=> Indole-3-acetaldehyde. Indolepyruvate <=> Indole-3-acetaldehyde + CO2 (R01974, EC 4.1.1.74). Catalysed by indolepyruvate decarboxylase: ipdC_2 (NCTC11214_03262).
* Indole-3-acetaldehyde <=> Indole-3-acetate. Indole-3-acetaldehyde + NAD+ + H2O <=> Indole-3-acetate + NADH + H+ (R02678, EC 1.2.1.3). Catalysed by aldehyde dehydrogenase (NAD+): feaB_2, xylG_1, astD_2, puuC_2.
* Phenylacetyl-CoA <=> Phenylacetic acid. Phenylacetyl-CoA + H2O <=> Phenylacetic acid + CoA (R09840, EC 3.1.2.-). Catalysed by acyl-CoA thioesterase: paaI (NCTC11214_03714).
* 3,4-Dihydroxyphenylacetaldehyde <=> 3,4-Dihydroxyphenylacetate. 3,4-Dihydroxyphenylacetaldehyde + NAD+ + H2O <=> 3,4-Dihydroxyphenylacetate + NADH + H+ (R03300, EC 1.2.1.39). Catalysed by phenylacetaldehyde dehydrogenase: feaB_1.
* 3-Hydroxyanthranilate <=> Cinnavalininate. 2 3-Hydroxyanthranilate + 4 Oxygen <=> Cinnavalininate + 2 Superoxide + 2 Hydrogen peroxide + 2 H+ (R02670, EC 1.11.1.6). Catalysed by catalase: katA (NCTC11214_03408), katE (NCTC11214_03761).
* Nicotinate D-ribonucleotide <=> Nicotinate. Nicotinate D-ribonucleotide + Diphosphate + ADP + Orthophosphate <=> Nicotinate + 5-Phospho-alpha-D-ribose 1-diphosphate + ATP + H2O + H+ (R01724, EC 6.3.4.21). Catalysed by nicotinate phosphoribosyltransferase: pncB (NCTC11214_05091).
* Nicotinate <=> Nicotinamide. Nicotinamide + H2O <=> Nicotinate + Ammonia (R01268, EC 3.5.1.19). Catalysed by nicotinamidase/pyrazinamidase: rutB (NCTC11214_04156).
* Nicotinate <=> 6-Hydroxynicotinate. Nicotinate + NADP+ + H2O <=> 6-Hydroxynicotinate + NADPH + H+ (R01720, EC 1.17.1.5). Catalysed by nicotinate dehydrogenase medium molybdopterin subunit: ndhM (NCTC11214_04501).
* Nicotinate D-ribonucleotide <=> Deamino-NAD+. Deamino-NAD+ + H2O <=> AMP + Nicotinate D-ribonucleotide (R03004, EC 3.6.1.22, 3.6.1.9). Catalysed by NAD+ diphosphatase: nudC (NCTC11214_02095); nucleoside triphosphate diphosphatase: mazG_1, mazG_2.
* Nicotinate D-ribonucleotide <=> Nicotinate D-ribonucleoside. Nicotinate D-ribonucleotide + H2O <=> Nicotinate D-ribonucleoside + Orthophosphate (R03346, EC 3.1.3.5). Catalysed by 5'-nucleotidase: nagD; 5'/3'-nucleotidase: surE; 5'-nucleotidase / UDP-sugar diphosphatase: ushA.
* Nicotinate D-ribonucleoside <=> Nicotinate. Nicotinate D-ribonucleoside + Orthophosphate <=> Nicotinate + alpha-D-Ribose 1-phosphate + H+ (R02295, EC 2.4.2.1). Catalysed by purine-nucleoside phosphorylase: deoD.
* NAD+ <=> NADP+. ATP + NAD+ <=> ADP + NADP+ (R00104, EC 2.7.1.23). Catalysed by NAD+ kinase: ppnK (NCTC11214_02979).
* NAD+ <=> NADP+. NADPH + NAD+ <=> NADP+ + NADH (R00112, EC 1.6.1.1). Catalysed by NAD(P) transhydrogenase: sthA_2 (NCTC11214_01507), lpd (NCTC11214_01511).
* NAD+ <=> Nicotinamide. NAD+ + Histone N6-acetyl-L-lysine + H2O <=> Nicotinamide + Histone-L-lysine + O-Acetyl-ADP-ribose + H+ (R10633, EC 2.3.1.286). Catalysed by NAD-dependent protein deacetylase/lipoamidase: cobB (NCTC11214_04892).
* NAD+ <=> Nicotinamide. NAD+ + Protein N6-acetyl-L-lysine + H2O <=> Nicotinamide + Protein lysine + O-Acetyl-ADP-ribose + H+ (R10634, EC 2.3.1.286). Catalysed by NAD-dependent protein deacetylase/lipoamidase: cobB.
* NAD+ <=> NADP+. NADPH + NAD+ + H+ <=> NADP+ + NADH + H+ (R13176, EC 7.1.1.1). Catalysed by proton-translocating NAD(P)+ transhydrogenase subunit alpha: pntA (NCTC11214_04315); proton-translocating NAD(P)+ transhydrogenase subunit beta: pntB (NCTC11214_04316).
* dGDP <=> dGTP. dGTP + Pyruvate <=> dGDP + Phosphoenolpyruvate (R01858, EC 2.7.1.40). Catalysed by pyruvate kinase: pykA_2, pykF.
* dGDP <=> dGMP. ATP + dGMP <=> ADP + dGDP (R02090, EC 2.7.4.8). Catalysed by guanylate kinase: gmk.
* dCDP <=> dCMP. ATP + dCMP <=> ADP + dCDP (R01665, EC 2.7.4.25). Catalysed by CMP/dCMP kinase: cmk.
* 2-(alpha-D-Mannosyl)-3-phosphoglycerate <=> 2-O-(alpha-D-Mannosyl)-D-glycerate. 2-(alpha-D-Mannosyl)-3-phosphoglycerate + H2O <=> 2-O-(alpha-D-Mannosyl)-D-glycerate + Orthophosphate (R05790, EC 3.1.3.70). Catalysed by mannosyl-3-phosphoglycerate phosphatase: yedP (NCTC11214_04340).
* L-Galactonate <=> D-Tagaturonate. L-Galactonate + NAD+ <=> D-Tagaturonate + NADH + H+ (R12146, EC 1.1.1.414). Catalysed by L-galactonate 5-dehydrogenase: tdh_2 (NCTC11214_05521).
* L-Alanine <=> D-Alanine (R00401, EC 5.1.1.1). Catalysed by alanine racemase: alr (NCTC11214_02221), dadX (NCTC11214_04135).
* Formate <=> CO2. Formate + NAD+ <=> H+ + CO2 + NADH (R00519, EC 1.17.1.9). Catalysed by formate dehydrogenase major subunit: torA (NCTC11214_03489); formate dehydrogenase iron-sulfur subunit: fdoH (NCTC11214_01805); formate dehydrogenase subunit gamma: fdoI (NCTC11214_01806).
* L-Arginine <=> D-Arginine (R00567, EC 5.1.1.10). Catalysed by amino-acid racemase: ygeA.
* Indole <=> L-Tryptophan. L-Tryptophan + H2O <=> Indole + Pyruvate + Ammonia (R00673, EC 4.1.99.1). Catalysed by tryptophanase: tnaA (NCTC11214_00995).
* Indole <=> L-Tryptophan. L-Serine + Indole <=> L-Tryptophan + H2O (R00674, EC 4.2.1.20). Catalysed by tryptophan synthase alpha chain: trpA_1, trpA_2, trpA_3, trpA_4; tryptophan synthase beta chain: trpB_1, trpB_2.
* 3-Dehydroshikimate <=> Shikimate. Shikimate + PQQ <=> 3-Dehydroshikimate + PQQH2 (R02415, EC 1.1.5.8). Catalysed by quinate dehydrogenase (quinone): quiA_1 (NCTC11214_04404).
* Pyridoxal phosphate <=> Pyridoxamine phosphate. Pyridoxamine phosphate + H2O + Oxygen <=> Pyridoxal phosphate + Ammonia + Hydrogen peroxide (R00277, EC 1.4.3.5). Catalysed by pyridoxamine 5'-phosphate oxidase: pdxH.
* Pyridoxamine phosphate <=> Pyridoxamine. ATP + Pyridoxamine <=> ADP + Pyridoxamine phosphate (R02493, EC 2.7.1.35). Catalysed by pyridoxine kinase: pdxK_2, pdxY.
* D-Glucono-1,5-lactone <=> D-Glucose. D-Glucose + Ubiquinone <=> D-Glucono-1,5-lactone + Ubiquinol (R06620, EC 1.1.5.2). Catalysed by quinoprotein glucose dehydrogenase: gcd (NCTC11214_04416).
* D-Gluconic acid <=> 6-Phospho-D-gluconate. ATP + D-Gluconic acid <=> ADP + 6-Phospho-D-gluconate (R01737, EC 2.7.1.12). Catalysed by gluconokinase: gntK_1 (NCTC11214_01414), gntK_2 (NCTC11214_02119).
* 2-Dehydro-3-deoxy-D-gluconate <=> (4S)-4,6-Dihydroxy-2,5-dioxohexanoate. 2-Dehydro-3-deoxy-D-gluconate + NAD+ <=> (4S)-4,6-Dihydroxy-2,5-dioxohexanoate + NADH + H+ (R01542, EC 1.1.1.127). Catalysed by 2-dehydro-3-deoxy-D-gluconate 5-dehydrogenase: kduD_1 (NCTC11214_03560), kduD_2 (NCTC11214_04718).
* O-Phospho-L-serine <=> L-Cysteine. O-Phospho-L-serine + Hydrogen sulfide <=> L-Cysteine + Orthophosphate (R07274, EC 2.5.1.47). Catalysed by cysteine synthase: cysK_1, cysK_2.
* Thiamine <=> 5-(2-Hydroxyethyl)-4-methylthiazole + 4-Amino-5-hydroxymethyl-2-methylpyrimidine. Thiamine + H2O <=> 4-Amino-5-hydroxymethyl-2-methylpyrimidine + 5-(2-Hydroxyethyl)-4-methylthiazole + H+ (R02133, EC 3.5.99.2). Catalysed by thiaminase (transcriptional activator TenA): NCTC11214_00515.
* Thiamine <=> Thiamin monophosphate. ATP + Thiamine <=> ADP + Thiamin monophosphate (R02134, EC 2.7.1.89). Catalysed by thiamine kinase: thiK (NCTC11214_04902).
* 4-Amino-5-aminomethyl-2-methylpyrimidine <=> 4-Amino-5-hydroxymethyl-2-methylpyrimidine. 4-Amino-5-aminomethyl-2-methylpyrimidine + H2O <=> 4-Amino-5-hydroxymethyl-2-methylpyrimidine + Ammonia (R09993, EC 3.5.99.2). Catalysed by thiaminase (transcriptional activator TenA): NCTC11214_00515.
* Thymine <=> Thymidine. Thymidine + Orthophosphate <=> Thymine + 2-Deoxy-D-ribose 1-phosphate (R01570, EC 2.4.2.2, 2.4.2.4). Catalysed by thymidine phosphorylase: deoA (NCTC11214_00880); purine/pyrimidine-nucleoside phosphorylase: NCTC11214_00458.
* Thymidine <=> dTMP. ATP + Thymidine <=> ADP + dTMP (R01567, EC 2.7.1.21). Catalysed by thymidine kinase: tdk (NCTC11214_04180).
* dTTP <=> dTMP. dTTP + H2O <=> dTMP + Diphosphate (R11323, EC 3.6.1.9, 3.6.1.-). Catalysed by nucleoside triphosphate diphosphatase: mazG_1, mazG_2; nucleoside triphosphate pyrophosphatase: yhdE.
* dTMP <=> Thymine. dTMP + H2O <=> Thymine + 2-Deoxy-D-ribose 1-phosphate (R12956, EC 3.2.2.10). Catalysed by pyrimidine/purine-5'-nucleotide nucleosidase: ygdH.
* Thymidine <=> dTMP. dTMP + H2O <=> Thymidine + Orthophosphate (R01569, EC 3.1.3.5, 3.1.3.89). Catalysed by 5'-nucleotidase: nagD; 5'/3'-nucleotidase: surE; 5'-deoxynucleotidase: yfbR; 5'-nucleotidase / UDP-sugar diphosphatase: ushA.
* 7,8-Diaminononanoate <=> 8-Amino-7-(carboxyamino)nonanoate. 7,8-Diaminononanoate + CO2 <=> 8-Amino-7-(carboxyamino)nonanoate (R12933, EC 6.3.3.3). Catalysed by dethiobiotin synthetase: bioD1.
* 3-Hydroxypimeloyl-CoA <=> 3-Oxopimeloyl-CoA. 3-Hydroxypimeloyl-CoA + NAD+ <=> 3-Oxopimeloyl-CoA + NADH + H+ (R05305, EC 1.1.1.35). Catalysed by 3-hydroxyacyl-CoA dehydrogenase / enoyl-CoA hydratase / 3-hydroxybutyryl-CoA epimerase: fadJ; 3-hydroxyacyl-CoA dehydrogenase / enoyl-CoA hydratase / 3-hydroxybutyryl-CoA epimerase / enoyl-CoA isomerase: fadB_2.
* 3-Oxopimeloyl-CoA <=> Glutaryl-CoA. 3-Oxopimeloyl-CoA + CoA <=> Glutaryl-CoA + Acetyl-CoA (R05586, EC 2.3.1.16). Catalysed by acetyl-CoA acyltransferase: fadA, fadI.
* Biotin <=> Biotinyl-5'-AMP. ATP + Biotin <=> Diphosphate + Biotinyl-5'-AMP (R01074, EC 6.3.4.15). Catalysed by BirA family transcriptional regulator, biotin operon repressor / biotin---[acetyl-CoA-carboxylase] ligase: birA (NCTC11214_02069).
* Biotinyl-5'-AMP <=> Holo-[carboxylase]. Biotinyl-5'-AMP + Apo-[carboxylase] <=> AMP + Holo-[carboxylase] (R05145, EC 6.3.4.15). Catalysed by BirA family transcriptional regulator, biotin operon repressor / biotin---[acetyl-CoA-carboxylase] ligase: birA.
* (S)-Allantoin <=> (R)(-)-Allantoin (R03925, EC 5.1.99.3). Catalysed by allantoin racemase: NCTC11214_00584.
* Allantoate <=> (S)-Ureidoglycine. Allantoate + H2O <=> (S)-Ureidoglycine + Ammonia + CO2 (R02423, EC 3.5.3.9). Catalysed by allantoate deiminase: amaB (NCTC11214_00565).
* Urea-1-carboxylate <=> CO2. Urea-1-carboxylate + H2O <=> 2 CO2 + 2 Ammonia (R00005, EC 3.5.1.54). Catalysed by allophanate hydrolase: gatA_2 (NCTC11214_05515).
